102611.3 (emmamglass/Bacterial_Pathogens_GENRE_Database): Amino sugar and nucleotide sugar metabolism
Organism: Helicobacter pylori J166
19 reactions and 14 genes.
The model file names no subsystems; reactions are grouped by the subsystem or pathway that their identifiers have in BiGG, VMH, KEGG or MetaCyc, so a group may be only a fragment of its pathway.
The model names genes by KEGG entries, such as gdj:Gdia_1396. These are probably homologs, not this organism's own genes.

- Chitobiose + H2O ⇌ 2 N-Acetyl-beta-D-glucosamine in the cytosol. chitobiose N-acetylglucosaminohydrolase (EC 3.2.1.52), encoded by gdj:Gdia_1396.
- UDP-2-acetamido-4-amino-2,4,6-trideoxy-beta-L-altrose + Acetyl-CoA → UDP-2,4-bis(acetamido)-2,4,6-trideoxy-beta-L-altropyranose + CoA + H+ in the cytosol. acetyl-CoA:UDP-4-amino-4,6-dideoxy-N-acetyl-beta-L-altrosamine 4-N-acetyltransferase (EC 2.3.1.-, 2.3.1.202), encoded by clr:UPTC16701_1295.
- UDP-2,4-bis(acetamido)-2,4,6-trideoxy-beta-L-altropyranose + H2O ⇌ 2,4-Bis(acetamido)-2,4,6-trideoxy-beta-L-altropyranose + UDP in the cytosol. UDP-2,4-bis(acetamido)-2,4,6-trideoxy-beta-L-altropyranose hydrolase (EC 3.6.1.57), encoded by heu:HPPN135_01670.
- H2O + Phosphoenolpyruvate + 2,4-Bis(acetamido)-2,4,6-trideoxy-beta-L-altropyranose → 5,7-Bis(acetylamino)-3,5,7,9-tetradeoxy-L-glycero-alpha-L-manno-2-nonulopyranosonic acid + Phosphate in the cytosol. phosphoenolpyruvate:2,4-bis(acetylamino)-2,4,6-trideoxy-beta-L-altropyranose transferase (phosphate-hydrolysing, 2,7-acetylamino-transfering, 2-carboxy-2-oxoethyl-forming) (EC 2.5.1.97), encoded by hph:HPLT_00935.
- 5,7-Bis(acetylamino)-3,5,7,9-tetradeoxy-L-glycero-alpha-L-manno-2-nonulopyranosonic acid + CTP → CMP-5,7-diacetamido-3,5,7,9-tetradeoxy-L-glycero-alpha-L-manno-non-2-ulopyranosonate + PPi + H+ in the cytosol. CTP:pseudaminate cytidylyltransferase (EC 2.7.7.81), encoded by hpyi:K750_03215.
- D-Glucosamine phosphate ⇌ D-Glucosamine1-phosphate in the cytosol. Phosphoglucosamine Mutase (EC 5.4.2.10), encoded by hpi:hp908_0083.
- Acetyl-CoA + D-Glucosamine1-phosphate → CoA + H+ + N-Acetyl-D-glucosamine1-phosphate in the cytosol. Glucosamine-1-Phosphate N-Acetyltransferase (EC 2.3.1.157), encoded by hpl:HPB8_885.
- N-Acetyl-D-glucosamine1-phosphate + UTP ⇌ PPi + UDP-N-acetylglucosamine in the cytosol. Udp-N-Acetylglucosamine Diphosphorylase (EC 2.7.7.23), encoded by hpl:HPB8_885.
- UDP-N-acetylglucosamine → UDP-2-acetamido-2,6-dideoxy-beta-L-arabino-4-hexulose + H2O in the cytosol. Udp-N-Acetylglucosamine Hydro-Lyase (Inverting; Udp-2-Acetamido-2,6-Dideoxy-Beta-L-Arabino-Hexos-4-Ulose-Forming) (EC 4.2.1.115), encoded by hpl:HPB8_1050.
- UDP-2-acetamido-4-amino-2,4,6-trideoxy-beta-L-altrose + 2-Oxoglutarate ⇌ L-Glutamate + UDP-2-acetamido-2,6-dideoxy-beta-L-arabino-4-hexulose in the cytosol. Udp-4-Amino-4,6-Dideoxy-N-Acetyl-Beta-L-Altrosamine:2-Oxoglutarate Aminotransferase (EC 2.6.1.92), encoded by hpa:HPAG1_1028.
- UDP-N-acetylglucosamine + Phosphoenolpyruvate → UDP-N-acetylglucosamine enolpyruvate + Phosphate in the cytosol. Phosphoenolpyruvate:Udp-N-Acetyl-D-Glucosamine 1-Carboxyvinyl-Transferase (EC 2.5.1.7), encoded by hpa:HPAG1_0633.
- NADP + UDP-MurNAc ⇌ UDP-N-acetylglucosamine enolpyruvate + NADPH + H+ in the cytosol. UDP-N-acetylmuramate:NADP+ oxidoreductase (EC 1.1.1.158, 1.3.1.98), encoded by hpl:HPB8_126.
- UDP-MurNAc + NAD ⇌ NADH + H+ + UDP-N-acetylglucosamine enolpyruvate in the cytosol. UDP-N-acetylmuramate:NADP+ oxidoreductase (EC 1.1.1.158, 1.3.1.98), encoded by hpl:HPB8_126.
- 5-acetamido-3,5-dideoxy-D-glycero-beta-D-galacto-non-2-ulopyranosonate + CTP → CMP-N-acetylneuraminate + PPi + H+ in the cytosol. CTP:N-acetylneuraminate cytidylyltransferase (EC 2.7.7.43), encoded by cji:CJSA_1085.
- NeuNGc + CTP → CMP-NeuNGc + PPi + H+ in the cytosol. Ctp:N-Glycoloylneuraminate Cytidylyltransferase (EC 2.7.7.43), encoded by cji:CJSA_1085.
- CDP-4-dehydro-3,6-dideoxy-D-glucose + H2O + NAD ⇌ CDP-4-dehydro-6-deoxy-D-glucose + NADH + H+ in the cytosol. CDP-4-dehydro-3,6-dideoxy-D-glucose:NAD+ 3-oxydoreductase (EC 1.17.1.1), encoded by app:CAP2UW1_1324.
- H2O + NADP + CDP-4-dehydro-3,6-dideoxy-D-glucose ⇌ NADPH + H+ + CDP-4-dehydro-6-deoxy-D-glucose in the cytosol. CDP-4-dehydro-3,6-dideoxy-D-glucose:NADP+ 3-oxydoreductase (EC 1.17.1.1), encoded by app:CAP2UW1_1324.
- H2O ⇌ N-Acetyl-D-glucosaminide in the cytosol. [1,4-(N-Acetyl-beta-D-glucosaminyl)]n glycanohydrolase (EC 3.2.1.14), encoded by roc:HF520_08005.
- H2O → N-Acetyl-beta-D-glucosamine in the cytosol. [1,4-(N-Acetyl-beta-D-glucosaminyl)]n glycanohydrolase (EC 3.2.1.14), encoded by roc:HF520_08005.